Geraniol degradation in Ligilactobacillus ruminis ATCC 25644
Subsystem of Lactobacillus ruminis ATCC 25644 (Tjmoutinho/Lactobacillus), a genome-scale metabolic model of Ligilactobacillus ruminis ATCC 25644. It holds 3 reactions and 1 gene.
The model file names no subsystems; reactions are grouped by the subsystem or pathway that their identifiers have in BiGG, VMH, KEGG or MetaCyc, so a group may be only a fragment of its pathway.

- H2O + NAD + Geranial <-> NADH + 2 H+ + Geranic acid in the cytosol. rxn07875 (EC 1.2.1.-, 1.2.1.86), encoded by 525362_._12_._peg_._923.
- H2O + NAD + (R)-(+)-Citronellal <-> NADH + 2 H+ + Citronellate in the cytosol. rxn07876 (EC 1.2.1.-), encoded by 525362_._12_._peg_._923.
- H2O + NAD + (S)-(-)-Citronellal <-> NADH + 2 H+ + Citronellate in the cytosol. rxn07885 (EC 1.2.1.-), encoded by 525362_._12_._peg_._923.